One subsystem of Arthrobacter_CORRECTED (javiersolerasanchez/TFG_MicrobialCommunity), a genome-scale metabolic model of an organism or community that the file does not name: 18 reactions.
The model file names no subsystems; reactions are grouped by the subsystem or pathway that their identifiers have in BiGG, VMH, KEGG or MetaCyc, so a group may be only a fragment of its pathway.

1. rxn12030, EC 3.1.1.1
   H2O [cytosol_0] + NPC [cytosol] => H+ [cytosol_0] + SN-38 [cytosol] + 4-Amino-1-piperidinecarboxylic acid [cytosol]

2. Reaction Added from: gene association: original name:capecitabine hydrolase added from:Arthrobacter_aurescens_TC1_SEED_model, EC 3.1.1.1
   H2O [cytosol_0] + Capecitabine [cytosol] => CO2 [cytosol_0] + 5'-Deoxy-5-fluorocytidine [cytosol] + 1-Pentanol [cytosol]

3. Reaction Added from: gene association: original name:5-deoxy-5-fluorocytidine aminohydrolase added from:Arthrobacter_aurescens_TC1_SEED_model, EC 3.5.4.5
   H2O [cytosol_0] + H+ [cytosol_0] + 5'-Deoxy-5-fluorocytidine [cytosol] => NH3 [cytosol_0] + Doxifluridine [cytosol]

4. Reaction Added from: gene association: original name:5-deoxy-5-fluorouridine:phosphate deoxy-alpha-D-ribosyltransferase added from:Arthrobacter_aurescens_TC1_SEED_model, EC 2.4.2.4
   Phosphate [cytosol_0] + H+ [cytosol_0] + Doxifluridine [cytosol] => 5-FU [cytosol] + 5-Deoxyribose-1-phosphate [cytosol]

5. Reaction Added from: gene association: original name:5-fluorodeoxyuridine:phosphate deoxy-alpha-D-ribosyltransferase added from:Arthrobacter_aurescens_TC1_SEED_model, EC 2.4.2.4
   deoxyribose-1-phosphate [cytosol_0] + 5-FU [cytosol] => Phosphate [cytosol_0] + H+ [cytosol_0] + Floxuridine [cytosol]

6. Reaction Added from: gene association: original name:ATP:5-fluorodeoxyuridine 5-phosphotransferase added from:Arthrobacter_aurescens_TC1_SEED_model, EC 2.7.1.21
   ATP [cytosol_0] + Floxuridine [cytosol] => ADP [cytosol_0] + 5-Fluorodeoxyuridine monophosphate [cytosol]

7. Reaction Added from: gene association: original name:5-fluorouridine monophosphate:diphosphate added from:Arthrobacter_aurescens_TC1_SEED_model, EC 2.4.2.10
   PRPP [cytosol_0] + 5-FU [cytosol] => PPi [cytosol_0] + 5-Fluorouridine monophosphate [cytosol]

8. rxn12028, EC 3.1.1.1
   H2O [cytosol_0] + Irinotecan [cytosol] => H+ [cytosol_0] + SN-38 [cytosol] + 1,4'-Bipiperidine-1'-carboxylic acid [cytosol]

9. Reaction Added from: gene association: original name:ATP:5-fluorouridine 5-phosphotransferase added from:Arthrobacter_aurescens_TC1_SEED_model, EC 2.7.1.48
   ATP [cytosol_0] + 5-Fluorouridine [cytosol] => ADP [cytosol_0] + 5-Fluorouridine monophosphate [cytosol]

10. Reaction Added from: gene association: original name:6-thioinosine 5-monophosphate:diphosphate added from:Arthrobacter_aurescens_TC1_SEED_model, EC 2.4.2.8
   PRPP [cytosol_0] + Mercaptopurine [cytosol] => PPi [cytosol_0] + 6-Thioinosine 5'-monophosphate [cytosol]

11. Reaction Added from: gene association: original name:6-thioinosine 5-monophosphate:NAD+ oxidoreductase added from:Arthrobacter_aurescens_TC1_SEED_model, EC 1.1.1.205
   H2O [cytosol_0] + NAD [cytosol_0] + 6-Thioinosine 5'-monophosphate [cytosol] => NADH [cytosol_0] + H+ [cytosol_0] + 6-Thioxanthine 5'-monophosphate [cytosol]

12. Reaction Added from: gene association: original name:6-thioxanthine 5-monophosphate:L-glutamine amido-ligase added from:Arthrobacter_aurescens_TC1_SEED_model, EC 6.3.5.2
   H2O [cytosol_0] + ATP [cytosol_0] + L-Glutamine [cytosol_0] + 6-Thioxanthine 5'-monophosphate [cytosol] => PPi [cytosol_0] + AMP [cytosol_0] + L-Glutamate [cytosol_0] + H+ [cytosol_0] + 6-Thioguanosine monophosphate [cytosol]

13. Reaction Added from: gene association: original name:6-methylthiopurine 5-monophosphate ribonucleotide:diphosphate added from:Arthrobacter_aurescens_TC1_SEED_model, EC 2.4.2.8
   PRPP [cytosol_0] + 6-Methylmercaptopurine [cytosol] => PPi [cytosol_0] + 6-Methylthioinosine-5'-monophosphate [cytosol]

14. Reaction Added from: gene association: original name:alpha-fluoro-beta-ureidopropionic acid amidohydrolase added from:Arthrobacter_aurescens_TC1_SEED_model, EC 3.5.1.6
   H2O [cytosol_0] + 2 H+ [cytosol_0] + 2-Fluoro-3-ureidopropionic acid [cytosol] => CO2 [cytosol_0] + NH3 [cytosol_0] + alpha-Fluoro-beta-alanine [cytosol]

15. Reaction Added from: gene association: original name:SN38 glucuronide glucuronosohydrolase added from:Arthrobacter_aurescens_TC1_SEED_model, EC 3.2.1.31
   H2O [cytosol_0] + SN-38G [cytosol] => Glucuronate [cytosol_0] + SN-38 [cytosol]

16. Reaction Added from: gene association: original name:inosine triphosphate pyrophosphatase added from:Arthrobacter_aurescens_TC1_SEED_model, EC 3.6.1.19
   H2O [cytosol_0] + 6-Thioinosine-5'-triphosphate [cytosol] => PPi [cytosol_0] + 6-Thioinosine 5'-monophosphate [cytosol]

17. Reaction Added from: gene association: original name:6-thioguanosine monophosphate:diphosphate added from:Arthrobacter_aurescens_TC1_SEED_model, EC 2.4.2.8
   PRPP [cytosol_0] + Thioguanine [cytosol] => PPi [cytosol_0] + 6-Thioguanosine monophosphate [cytosol]

18. rxn11777, EC 3.5.1.-
   H2O [cytosol_0] + N-Acetylisoniazid [cytosol] => H+ [cytosol_0] + Isonicotinic acid [cytosol] + Acetylhydrazine [cytosol]

Subsystem: Drug metabolism - other enzymes